Folate biosynthesis in Lactiplantibacillus pentosus
Subsystem of Lactobacillus pentosus strain SLC13 (Tjmoutinho/Lactobacillus), a genome-scale metabolic model of Lactiplantibacillus pentosus. It holds 9 reactions and 7 genes.
The model file names no subsystems; reactions are grouped by the subsystem or pathway that their identifiers have in BiGG, VMH, KEGG or MetaCyc, so a group may be only a fragment of its pathway.

1. 2-amino-4-hydroxy-6-hydroxymethyl-7,8-dihydropteridine-diphosphate:4-aminobenzoate 2-amino-4-hydroxydihydropteridine-6-methenyltransferase, EC 2.5.1.15
   ABEE + 2-Amino-4-hydroxy-6-hydroxymethyl-7-8-dihydropteridinediphosphate → PPi + H+ + Dihydropteroate  (cytosol)
   Genes: 1589_._15_._peg_._2081 or 1589_._15_._peg_._3225

2. 2-amino-4-hydroxy-6-hydroxymethyl-7,8-dihydropteridine:4-aminobenzoate 2-amino-4-hydroxydihydropteridine-6-methenyltransferase, EC 2.5.1.15
   ABEE + 6-hydroxymethyl dihydropterin ⇌ H2O + Dihydropteroate  (cytosol)
   Genes: 1589_._15_._peg_._2081 or 1589_._15_._peg_._3225

3. 7,8-dihydropteroate:L-glutamate ligase (ADP-forming), EC 6.3.2.12, 6.3.2.17
   ATP + L-Glutamate + Dihydropteroate → ADP + Phosphate + H+ + Dihydrofolate  (cytosol)
   Genes: (1589_._15_._peg_._2079 or 1589_._15_._peg_._2937) and (1589_._15_._peg_._2079 or 1589_._15_._peg_._2937)

4. 2-amino-4-hydroxy-6-(D-erythro-1,2,3-trihydroxypropyl)-7,8-dihydropteridine glycolaldehyde-lyase, EC 4.1.2.25
   Dihydroneopterin ⇌ Glycolaldehyde + 6-hydroxymethyl dihydropterin  (cytosol)
   Genes: 1589_._15_._peg_._2076

5. GTP 8,9-hydrolase, EC 3.5.4.16
   H2O + GTP → Formamidopyrimidine nucleoside triphosphate  (cytosol)
   Genes: 1589_._15_._peg_._2078 or 1589_._15_._peg_._2043

6. formamidopyrimidine nucleoside triphosphate amidohydrolase, EC 3.5.4.16
   H2O + Formamidopyrimidine nucleoside triphosphate ⇌ Formate + H+ + 2,5-Diaminopyrimidine nucleoside triphosphate  (cytosol)
   Genes: 1589_._15_._peg_._2078 or 1589_._15_._peg_._2043

7. 2,5-Diaminopyrimidine nucleoside triphosphate mutase, EC 3.5.4.16
   2,5-Diaminopyrimidine nucleoside triphosphate ⇌ 2,5-Diamino-6-(5'-triphosphoryl-3',4'-trihydroxy-2'-oxopentyl)- amino-4-oxopyrimidine  (cytosol)
   Genes: 1589_._15_._peg_._2078 or 1589_._15_._peg_._2043

8. 2-Amino-4-hydroxy-6-(erythro-1,2,3-trihydroxypropyl) dihydropteridine triphosphate hydrolase, EC 3.5.4.16
   2,5-Diamino-6-(5'-triphosphoryl-3',4'-trihydroxy-2'-oxopentyl)- amino-4-oxopyrimidine → H2O + 7,8-Dihydroneopterin 3'-triphosphate  (cytosol)
   Genes: 1589_._15_._peg_._2078 or 1589_._15_._peg_._2043

9. Tetrahydrofolate:L-glutamate gamma-ligase (ADP-forming), EC 6.3.2.17
   ATP + L-Glutamate + Tetrahydrofolate → ADP + Phosphate + H+ + THF-L-glutamate  (cytosol)
   Genes: (1589_._15_._peg_._2079 or 1589_._15_._peg_._2937) and (1589_._15_._peg_._2079 or 1589_._15_._peg_._2937)